Vitamin B6 metabolism - Streptococcus pneumoniae 670-6B (serotype 6B)
KEGG pathway snb00750
Organism: Streptococcus pneumoniae 670-6B (serotype 6B) (Prokaryotes > Bacteria > Bacilli > Streptococcus)
Projected from a reference pathway through KEGG orthologs, so not all of it need apply to this organism.
Class: Metabolism > Metabolism of cofactors and vitamins

[Reactions]
  D-Ribose 5-phosphate + D-Glyceraldehyde 3-phosphate + L-Glutamine => Pyridoxal phosphate. D-Ribose 5-phosphate + D-Glyceraldehyde 3-phosphate + L-Glutamine <=> Pyridoxal phosphate + L-Glutamate + 3 H2O + Orthophosphate (R10089, EC 4.3.3.6). Catalysed by pyridoxal 5'-phosphate synthase pdxS subunit: SP670_0828; pyridoxal 5'-phosphate synthase pdxT subunit: SP670_0829.
  O-Phospho-4-hydroxy-L-threonine => 4-Hydroxy-L-threonine. O-Phospho-4-hydroxy-L-threonine + H2O <=> 4-Hydroxy-L-threonine + Orthophosphate (R05086, EC 4.2.3.1). Catalysed by threonine synthase: thrC (SP670_2206).
  Pyridoxal => Pyridoxal phosphate. ATP + Pyridoxal <=> ADP + Pyridoxal phosphate (R00174, EC 2.7.1.35). Catalysed by pyridoxine kinase: SP670_1680.
  Pyridoxine => Pyridoxine phosphate. ATP + Pyridoxine <=> ADP + Pyridoxine phosphate (R01909, EC 2.7.1.35). Catalysed by pyridoxine kinase: SP670_1680.
  Pyridoxamine => Pyridoxamine phosphate. ATP + Pyridoxamine <=> ADP + Pyridoxamine phosphate (R02493, EC 2.7.1.35). Catalysed by pyridoxine kinase: SP670_1680.

[Modules complete in this genome]
  Pyridoxal phosphate biosynthesis, R5P + glyceraldehyde-3P + glutamine => pyridoxal-P (M00916)
